# Metabolic pathways - Serratia sp. UGAL515B_01 (part 1 of 5)
KEGG pathway seru01100
Organism: Serratia sp. UGAL515B_01 (Prokaryotes > Bacteria > Enterobacteria > Serratia)
Derived from the reference map by orthology, which does not show that the pathway is active here.
Only part of this genome's gene assignments is listed here.
Class: Pathway map

De novo purine biosynthesis, PRPP + glutamine => IMP (module M00048, complete in this genome):
(1) 5-Phospho-alpha-D-ribose 1-diphosphate + L-Glutamine <=> 5-Phosphoribosylamine. 5-Phosphoribosylamine + Diphosphate + L-Glutamate <=> L-Glutamine + 5-Phospho-alpha-D-ribose 1-diphosphate + H2O (R01072, EC 2.4.2.14). Catalysed by amidophosphoribosyltransferase: purF (OK023_10295).
(2) 5-Phosphoribosylamine <=> 5'-Phosphoribosylglycinamide. Reaction R04144.
(3) 5'-Phosphoribosylglycinamide <=> 5'-Phosphoribosyl-N-formylglycinamide. Reaction R04325 or R06974.
(4) 5'-Phosphoribosyl-N-formylglycinamide <=> 2-(Formamido)-N1-(5'-phosphoribosyl)acetamidine. ATP + 5'-Phosphoribosyl-N-formylglycinamide + L-Glutamine + H2O <=> ADP + Orthophosphate + 2-(Formamido)-N1-(5'-phosphoribosyl)acetamidine + L-Glutamate (R04463, EC 6.3.5.3). Catalysed by phosphoribosylformylglycinamidine synthase: purL (OK023_11525).
(5) 2-(Formamido)-N1-(5'-phosphoribosyl)acetamidine <=> Aminoimidazole ribotide. ATP + 2-(Formamido)-N1-(5'-phosphoribosyl)acetamidine <=> ADP + Orthophosphate + Aminoimidazole ribotide (R04208, EC 6.3.3.1). Catalysed by phosphoribosylformylglycinamidine cyclo-ligase: purM (OK023_11030).
(6) Aminoimidazole ribotide <=> 5-Carboxyamino-1-(5-phospho-D-ribosyl)imidazole. ATP + Aminoimidazole ribotide + HCO3- <=> ADP + Orthophosphate + 5-Carboxyamino-1-(5-phospho-D-ribosyl)imidazole (R07404, EC 6.3.4.18). Catalysed by 5-(carboxyamino)imidazole ribonucleotide synthase: purK (OK023_12895).
(7) 5-Carboxyamino-1-(5-phospho-D-ribosyl)imidazole <=> 1-(5-Phospho-D-ribosyl)-5-amino-4-imidazolecarboxylate. Reaction R07405.
(8) 1-(5-Phospho-D-ribosyl)-5-amino-4-imidazolecarboxylate <=> 1-(5'-Phosphoribosyl)-5-amino-4-(N-succinocarboxamide)-imidazole. ATP + 1-(5-Phospho-D-ribosyl)-5-amino-4-imidazolecarboxylate + L-Aspartate <=> ADP + Orthophosphate + 1-(5'-Phosphoribosyl)-5-amino-4-(N-succinocarboxamide)-imidazole (R04591, EC 6.3.2.6). Catalysed by phosphoribosylaminoimidazole-succinocarboxamide synthase: OK023_10955.
(9) 1-(5'-Phosphoribosyl)-5-amino-4-(N-succinocarboxamide)-imidazole <=> 1-(5'-Phosphoribosyl)-5-amino-4-imidazolecarboxamide. 1-(5'-Phosphoribosyl)-5-amino-4-(N-succinocarboxamide)-imidazole <=> Fumarate + 1-(5'-Phosphoribosyl)-5-amino-4-imidazolecarboxamide (R04559, EC 4.3.2.2). Catalysed by adenylosuccinate lyase: purB (OK023_07630).
(10) 1-(5'-Phosphoribosyl)-5-amino-4-imidazolecarboxamide <=> 1-(5'-Phosphoribosyl)-5-formamido-4-imidazolecarboxamide. 10-Formyltetrahydrofolate + 1-(5'-Phosphoribosyl)-5-amino-4-imidazolecarboxamide <=> Tetrahydrofolate + 1-(5'-Phosphoribosyl)-5-formamido-4-imidazolecarboxamide (R04560, EC 2.1.2.3). Catalysed by phosphoribosylaminoimidazolecarboxamide formyltransferase / IMP cyclohydrolase: purH (OK023_00460).
(11) 1-(5'-Phosphoribosyl)-5-formamido-4-imidazolecarboxamide <=> IMP. IMP + H2O <=> 1-(5'-Phosphoribosyl)-5-formamido-4-imidazolecarboxamide (R01127, EC 3.5.4.10). Catalysed by phosphoribosylaminoimidazolecarboxamide formyltransferase / IMP cyclohydrolase: purH.

Glycolysis (Embden-Meyerhof pathway), glucose => pyruvate (module M00001, complete in this genome):
(1) alpha-D-Glucose <=> alpha-D-Glucose 6-phosphate. ATP + alpha-D-Glucose <=> ADP + alpha-D-Glucose 6-phosphate (R01786, EC 2.7.1.2). Catalysed by glucokinase: glk (OK023_10605).
(2) alpha-D-Glucose 6-phosphate <=> D-Fructose 6-phosphate (R13199, EC 5.3.1.9). Catalysed by glucose-6-phosphate isomerase: pgi (OK023_15790).
(3) D-Fructose 6-phosphate <=> D-Fructose 1,6-bisphosphate. ATP + D-Fructose 6-phosphate <=> ADP + D-Fructose 1,6-bisphosphate (R00756, EC 2.7.1.11). Catalysed by 6-phosphofructokinase 1: pfkA (OK023_17040).
(4) D-Fructose 1,6-bisphosphate <=> Glycerone phosphate + D-Glyceraldehyde 3-phosphate. Reaction R01068.
(5) Glycerone phosphate <=> D-Glyceraldehyde 3-phosphate. D-Glyceraldehyde 3-phosphate <=> Glycerone phosphate (R01015, EC 5.3.1.1). Catalysed by triosephosphate isomerase (TIM): tpiA (OK023_17030).
(6) D-Glyceraldehyde 3-phosphate <=> 3-Phospho-D-glyceroyl phosphate. D-Glyceraldehyde 3-phosphate + Orthophosphate + NAD+ <=> 3-Phospho-D-glyceroyl phosphate + NADH + H+ (R01061, EC 1.2.1.12). Catalysed by glyceraldehyde 3-phosphate dehydrogenase (phosphorylating): gapA (OK023_08020).
(7) 3-Phospho-D-glyceroyl phosphate <=> 3-Phospho-D-glycerate. ATP + 3-Phospho-D-glycerate <=> ADP + 3-Phospho-D-glyceroyl phosphate (R01512, EC 2.7.2.3). Catalysed by phosphoglycerate kinase: pgk (OK023_04390).
(8) 3-Phospho-D-glycerate <=> 2-Phospho-D-glycerate. 2-Phospho-D-glycerate <=> 3-Phospho-D-glycerate (R01518, EC 5.4.2.11, 5.4.2.12). Catalysed by 2,3-bisphosphoglycerate-dependent phosphoglycerate mutase: gpmA (OK023_12315); 2,3-bisphosphoglycerate-independent phosphoglycerate mutase: gpmM (OK023_18030); 2,3-bisphosphoglycerate-dependent phosphoglycerate mutase: gpmB (OK023_02575).
(9) 2-Phospho-D-glycerate <=> Phosphoenolpyruvate. Reaction R00658.
(10) Phosphoenolpyruvate <=> Pyruvate. ATP + Pyruvate <=> ADP + Phosphoenolpyruvate (R00200, EC 2.7.1.40). Catalysed by pyruvate kinase: pyk (OK023_06925), pykF (OK023_09100).

KDO2-lipid A biosynthesis, Raetz pathway, LpxL-LpxM type (module M00060, complete in this genome):
(1) UDP-N-acetyl-alpha-D-glucosamine <=> UDP-3-O-(3-hydroxytetradecanoyl)-N-acetylglucosamine. (3R)-3-Hydroxytetradecanoyl-[acyl-carrier protein] + UDP-N-acetyl-alpha-D-glucosamine <=> Acyl-carrier protein + UDP-3-O-(3-hydroxytetradecanoyl)-N-acetylglucosamine (R04567, EC 2.3.1.129). Catalysed by UDP-N-acetylglucosamine acyltransferase: lpxA (OK023_11980).
(2) UDP-3-O-(3-hydroxytetradecanoyl)-N-acetylglucosamine <=> UDP-3-O-(3-hydroxytetradecanoyl)-D-glucosamine. UDP-3-O-(3-hydroxytetradecanoyl)-N-acetylglucosamine + H2O <=> UDP-3-O-(3-hydroxytetradecanoyl)-D-glucosamine + Acetate (R04587, EC 3.5.1.108). Catalysed by UDP-3-O-[3-hydroxymyristoyl] N-acetylglucosamine deacetylase: lpxC (OK023_03030).
(3) UDP-3-O-(3-hydroxytetradecanoyl)-D-glucosamine <=> UDP-2,3-bis(3-hydroxytetradecanoyl)glucosamine. Reaction R04550.
(4) UDP-2,3-bis(3-hydroxytetradecanoyl)glucosamine <=> Lipid X. Reaction R04549.
(5) UDP-2,3-bis(3-hydroxytetradecanoyl)glucosamine + Lipid X <=> Lipid A disaccharide. UDP-2,3-bis(3-hydroxytetradecanoyl)glucosamine + Lipid X <=> UDP + Lipid A disaccharide (R04606, EC 2.4.1.182). Catalysed by lipid-A-disaccharide synthase: lpxB (OK023_11975).
(6) Lipid A disaccharide <=> 2,3,2'3'-Tetrakis(3-hydroxytetradecanoyl)-D-glucosaminyl-1,6-beta-D-glucosamine 1,4'-bisphosphate. ATP + Lipid A disaccharide <=> ADP + 2,3,2'3'-Tetrakis(3-hydroxytetradecanoyl)-D-glucosaminyl-1,6-beta-D-glucosamine 1,4'-bisphosphate (R04657, EC 2.7.1.130). Catalysed by tetraacyldisaccharide 4'-kinase: lpxK (OK023_05935).
(7) 2,3,2'3'-Tetrakis(3-hydroxytetradecanoyl)-D-glucosaminyl-1,6-beta-D-glucosamine 1,4'-bisphosphate <=> 3-Deoxy-D-manno-octulosonyl-lipid IV(A). 2,3,2'3'-Tetrakis(3-hydroxytetradecanoyl)-D-glucosaminyl-1,6-beta-D-glucosamine 1,4'-bisphosphate + CMP-3-deoxy-D-manno-octulosonate <=> 3-Deoxy-D-manno-octulosonyl-lipid IV(A) + CMP (R04658, EC 2.4.99.12). Catalysed by 3-deoxy-D-manno-octulosonic-acid transferase: waaA (OK023_18075).
(8) 3-Deoxy-D-manno-octulosonyl-lipid IV(A) <=> KDO2-lipid IVA. 3-Deoxy-D-manno-octulosonyl-lipid IV(A) + CMP-3-deoxy-D-manno-octulosonate <=> KDO2-lipid IVA + CMP (R05074, EC 2.4.99.13). Catalysed by 3-deoxy-D-manno-octulosonic-acid transferase: waaA.
(9) KDO2-lipid IVA <=> Lauroyl-KDO2-lipid IV(A). Reaction R05146.
(10) Lauroyl-KDO2-lipid IV(A) <=> KDO2-lipid A. Tetradecanoyl-[acp] + Lauroyl-KDO2-lipid IV(A) <=> KDO2-lipid A + Acyl-carrier protein (R05075, EC 2.3.1.243). Catalysed by lauroyl-Kdo2-lipid IVA myristoyltransferase: lpxM (OK023_06920).

Lysine biosynthesis, succinyl-DAP pathway, aspartate => lysine (module M00016, complete in this genome):
(1) L-Aspartate <=> 4-Phospho-L-aspartate. ATP + L-Aspartate <=> ADP + 4-Phospho-L-aspartate (R00480, EC 2.7.2.4). Catalysed by aspartate kinase: lysC (OK023_15795); bifunctional aspartokinase / homoserine dehydrogenase 1: thrA (OK023_02605).
(2) 4-Phospho-L-aspartate <=> L-Aspartate 4-semialdehyde. L-Aspartate 4-semialdehyde + Orthophosphate + NADP+ <=> 4-Phospho-L-aspartate + NADPH + H+ (R02291, EC 1.2.1.11). Catalysed by aspartate-semialdehyde dehydrogenase: asd (OK023_16585).
(3) L-Aspartate 4-semialdehyde <=> (2S,4S)-4-Hydroxy-2,3,4,5-tetrahydrodipicolinate. Reaction R10147.
(4) (2S,4S)-4-Hydroxy-2,3,4,5-tetrahydrodipicolinate <=> 2,3,4,5-Tetrahydrodipicolinate. 2,3,4,5-Tetrahydrodipicolinate + NAD+ + H2O <=> (2S,4S)-4-Hydroxy-2,3,4,5-tetrahydrodipicolinate + NADH + H+ (R04198, EC 1.17.1.8). Catalysed by 4-hydroxy-tetrahydrodipicolinate reductase: dapB (OK023_02710). Alternatively: 2,3,4,5-Tetrahydrodipicolinate + NADP+ + H2O <=> (2S,4S)-4-Hydroxy-2,3,4,5-tetrahydrodipicolinate + NADPH + H+ (R04199, EC 1.17.1.8). Catalysed by 4-hydroxy-tetrahydrodipicolinate reductase: dapB.
(5) 2,3,4,5-Tetrahydrodipicolinate <=> N-Succinyl-2-L-amino-6-oxoheptanedioate. Succinyl-CoA + 2,3,4,5-Tetrahydrodipicolinate + H2O <=> CoA + N-Succinyl-2-L-amino-6-oxoheptanedioate (R04365, EC 2.3.1.117). Catalysed by 2,3,4,5-tetrahydropyridine-2,6-dicarboxylate N-succinyltransferase: dapD (OK023_12055).
(6) N-Succinyl-2-L-amino-6-oxoheptanedioate <=> N-Succinyl-LL-2,6-diaminoheptanedioate. Reaction R04475.
(7) N-Succinyl-LL-2,6-diaminoheptanedioate <=> LL-2,6-Diaminoheptanedioate. N-Succinyl-LL-2,6-diaminoheptanedioate + H2O <=> Succinate + LL-2,6-Diaminoheptanedioate (R02734, EC 3.5.1.18). Catalysed by succinyl-diaminopimelate desuccinylase: dapE (OK023_10925).
(8) LL-2,6-Diaminoheptanedioate <=> meso-2,6-Diaminoheptanedioate (R02735, EC 5.1.1.7). Catalysed by diaminopimelate epimerase: dapF (OK023_18475).
(9) meso-2,6-Diaminoheptanedioate <=> L-Lysine. Reaction R00451.

Histidine biosynthesis, PRPP => histidine (module M00026, complete in this genome):
(1) 5-Phospho-alpha-D-ribose 1-diphosphate <=> 1-(5-Phospho-D-ribosyl)-ATP. 1-(5-Phospho-D-ribosyl)-ATP + Diphosphate <=> ATP + 5-Phospho-alpha-D-ribose 1-diphosphate (R01071, EC 2.4.2.17). Catalysed by ATP phosphoribosyltransferase: hisG (OK023_05580).
(2) 1-(5-Phospho-D-ribosyl)-ATP <=> Phosphoribosyl-AMP. Reaction R04035.
(3) Phosphoribosyl-AMP <=> 5-(5-Phospho-D-ribosylaminoformimino)-1-(5-phosphoribosyl)-imidazole-4-carboxamide. Reaction R04037.
(4) 5-(5-Phospho-D-ribosylaminoformimino)-1-(5-phosphoribosyl)-imidazole-4-carboxamide <=> N-(5'-Phospho-D-1'-ribulosylformimino)-5-amino-1-(5''-phospho-D-ribosyl)-4-imidazolecarboxamide. Reaction R04640.
(5) N-(5'-Phospho-D-1'-ribulosylformimino)-5-amino-1-(5''-phospho-D-ribosyl)-4-imidazolecarboxamide <=> D-erythro-1-(Imidazol-4-yl)glycerol 3-phosphate. Reaction R04558.
(6) D-erythro-1-(Imidazol-4-yl)glycerol 3-phosphate <=> 3-(Imidazol-4-yl)-2-oxopropyl phosphate. D-erythro-1-(Imidazol-4-yl)glycerol 3-phosphate <=> 3-(Imidazol-4-yl)-2-oxopropyl phosphate + H2O (R03457, EC 4.2.1.19). Catalysed by imidazoleglycerol-phosphate dehydratase / histidinol-phosphatase: hisB (OK023_05565).
(7) 3-(Imidazol-4-yl)-2-oxopropyl phosphate <=> L-Histidinol phosphate. L-Histidinol phosphate + 2-Oxoglutarate <=> 3-(Imidazol-4-yl)-2-oxopropyl phosphate + L-Glutamate (R03243, EC 2.6.1.9). Catalysed by histidinol-phosphate aminotransferase: hisC (OK023_05570), hisC (OK023_07390).
(8) L-Histidinol phosphate <=> L-Histidinol. L-Histidinol phosphate + H2O <=> L-Histidinol + Orthophosphate (R03013, EC 3.1.3.15). Catalysed by imidazoleglycerol-phosphate dehydratase / histidinol-phosphatase: hisB.
(9) L-Histidinol <=> L-Histidinal. L-Histidinol + NAD+ <=> L-Histidinal + NADH + H+ (R03012, EC 1.1.1.23). Catalysed by histidinol dehydrogenase: hisD (OK023_05575).
(10) L-Histidinal <=> L-Histidine. L-Histidinal + H2O + NAD+ <=> L-Histidine + NADH + H+ (R01163, EC 1.1.1.23). Catalysed by histidinol dehydrogenase: hisD.

Citrate cycle, first carbon oxidation, oxaloacetate => 2-oxoglutarate (module M00010, complete in this genome):
(1) Oxaloacetate + Acetyl-CoA <=> Citrate. Reaction R00351.
(2) Citrate <=> Isocitrate. Citrate <=> cis-Aconitate + H2O (R01325, EC 4.2.1.3). Catalysed by aconitate hydratase 2 / 2-methylisocitrate dehydratase: acnB (OK023_04105). Then: Isocitrate <=> cis-Aconitate + H2O (R01900, EC 4.2.1.3). Catalysed by aconitate hydratase 2 / 2-methylisocitrate dehydratase: acnB. Alternatively: Citrate <=> Isocitrate (R01324, EC 4.2.1.3). Catalysed by aconitate hydratase 2 / 2-methylisocitrate dehydratase: acnB.
(3) Isocitrate <=> 2-Oxoglutarate. Isocitrate + NADP+ <=> Oxalosuccinate + NADPH + H+ (R01899, EC 1.1.1.42). Catalysed by isocitrate dehydrogenase: icd (OK023_07655). Then: Oxalosuccinate <=> 2-Oxoglutarate + CO2 (R00268, EC 1.1.1.42). Catalysed by isocitrate dehydrogenase: icd. Alternatively: Isocitrate + NADP+ <=> 2-Oxoglutarate + CO2 + NADPH + H+ (R00267, EC 1.1.1.42). Catalysed by isocitrate dehydrogenase: icd.

Gluconeogenesis, oxaloacetate => fructose-6P (module M00003, complete in this genome):
(1) Oxaloacetate <=> Phosphoenolpyruvate. ATP + Oxaloacetate <=> ADP + Phosphoenolpyruvate + CO2 (R00341, EC 4.1.1.49). Catalysed by phosphoenolpyruvate carboxykinase (ATP): pckA (OK023_16405).
(2) Phosphoenolpyruvate <=> 2-Phospho-D-glycerate. Reaction R00658.
(3) 2-Phospho-D-glycerate <=> 3-Phospho-D-glycerate. Reaction R01518 (gpmA, gpmM, gpmB), as in step 8 of module M00001.
(4) 3-Phospho-D-glycerate <=> 3-Phospho-D-glyceroyl phosphate. Reaction R01512 (pgk), as in step 7 of module M00001.
(5) 3-Phospho-D-glyceroyl phosphate <=> D-Glyceraldehyde 3-phosphate. Reaction R01061 (gapA), as in step 6 of module M00001.
(6) D-Glyceraldehyde 3-phosphate <=> Glycerone phosphate. Reaction R01015 (tpiA), as in step 5 of module M00001.
(7) Glycerone phosphate + D-Glyceraldehyde 3-phosphate <=> D-Fructose 1,6-bisphosphate. Reaction R01068.
(8) D-Fructose 1,6-bisphosphate <=> D-Fructose 6-phosphate. D-Fructose 1,6-bisphosphate + H2O <=> D-Fructose 6-phosphate + Orthophosphate (R00762, EC 3.1.3.11). Catalysed by fructose-1,6-bisphosphatase II: glpX (OK023_17005); fructose-1,6-bisphosphatase I: fbp (OK023_00875).

Threonine biosynthesis, aspartate => homoserine => threonine (module M00018, complete in this genome):
(1) L-Aspartate <=> 4-Phospho-L-aspartate. Reaction R00480 (lysC, thrA), as in step 1 of module M00016.
(2) 4-Phospho-L-aspartate <=> L-Aspartate 4-semialdehyde. Reaction R02291 (asd), as in step 2 of module M00016.
(3) L-Aspartate 4-semialdehyde <=> L-Homoserine. L-Homoserine + NAD+ <=> L-Aspartate 4-semialdehyde + NADH + H+ (R01773, EC 1.1.1.3). Catalysed by bifunctional aspartokinase / homoserine dehydrogenase 1: thrA. Alternatively: L-Homoserine + NADP+ <=> L-Aspartate 4-semialdehyde + NADPH + H+ (R01775, EC 1.1.1.3). Catalysed by bifunctional aspartokinase / homoserine dehydrogenase 1: thrA.
(4) L-Homoserine <=> O-Phospho-L-homoserine. ATP + L-Homoserine <=> ADP + O-Phospho-L-homoserine (R01771, EC 2.7.1.39). Catalysed by homoserine kinase: thrB (OK023_02610).
(5) O-Phospho-L-homoserine <=> L-Threonine. O-Phospho-L-homoserine + H2O <=> L-Threonine + Orthophosphate (R01466, EC 4.2.3.1). Catalysed by threonine synthase: thrC (OK023_02615).

Pyrimidine ribonucleotide biosynthesis, UMP => UDP/UTP,CDP/CTP (module M00052, complete in this genome):
(1) UMP <=> UDP. ATP + UMP <=> ADP + UDP (R00158, EC 2.7.4.22). Catalysed by uridylate kinase: pyrH (OK023_12030).
(2) UDP <=> UTP. ATP + UDP <=> ADP + UTP (R00156, EC 2.7.4.6). Catalysed by nucleoside-diphosphate kinase: ndk (OK023_11400).
(3) UTP <=> CTP. ATP + UTP + Ammonia <=> ADP + Orthophosphate + CTP (R00571, EC 6.3.4.2). Catalysed by CTP synthase: pyrG (OK023_13960). Alternatively: ATP + UTP + L-Glutamine + H2O <=> ADP + Orthophosphate + CTP + L-Glutamate (R00573, EC 6.3.4.2). Catalysed by CTP synthase: pyrG.
(4) CTP <=> CDP. ATP + CDP <=> ADP + CTP (R00570, EC 2.7.4.6). Catalysed by nucleoside-diphosphate kinase: ndk.

ADP-LDmanHep biosynthesis, sedoheptulose-7P => ADP-LDmanHep (module M00064, complete in this genome):
(1) Sedoheptulose 7-phosphate <=> D-glycero-beta-D-manno-Heptose 7-phosphate (R05645, EC 5.3.1.28). Catalysed by D-sedoheptulose 7-phosphate isomerase: lpcA (OK023_14110).
(2) D-glycero-beta-D-manno-Heptose 7-phosphate <=> D-glycero-beta-D-manno-Heptose 1,7-bisphosphate. ATP + D-glycero-beta-D-manno-Heptose 7-phosphate <=> ADP + D-glycero-beta-D-manno-Heptose 1,7-bisphosphate (R05646, EC 2.7.1.167). Catalysed by D-beta-D-heptose 7-phosphate kinase / D-beta-D-heptose 1-phosphate adenosyltransferase: hldE (OK023_14835).
(3) D-glycero-beta-D-manno-Heptose 1,7-bisphosphate <=> D-glycero-beta-D-manno-Heptose 1-phosphate. D-glycero-beta-D-manno-Heptose 1,7-bisphosphate + H2O <=> D-glycero-beta-D-manno-Heptose 1-phosphate + Orthophosphate (R05647, EC 3.1.3.82). Catalysed by D-glycero-D-manno-heptose 1,7-bisphosphate phosphatase: gmhB (OK023_11880).
(4) D-glycero-beta-D-manno-Heptose 1-phosphate <=> ADP-D-glycero-beta-D-manno-heptose. ATP + D-glycero-beta-D-manno-Heptose 1-phosphate <=> Diphosphate + ADP-D-glycero-beta-D-manno-heptose (R05644, EC 2.7.7.70). Catalysed by D-beta-D-heptose 7-phosphate kinase / D-beta-D-heptose 1-phosphate adenosyltransferase: hldE.
(5) ADP-D-glycero-beta-D-manno-heptose <=> ADP-L-glycero-beta-D-manno-heptose (R05176, EC 5.1.3.20). Catalysed by ADP-L-glycero-D-manno-heptose 6-epimerase: rfaD (OK023_18055).

Citrate cycle, second carbon oxidation, 2-oxoglutarate => oxaloacetate (module M00011, complete in this genome):
(1) 2-Oxoglutarate + Enzyme N6-(lipoyl)lysine => [Dihydrolipoyllysine-residue succinyltransferase] S-succinyldihydrolipoyllysine. 2-Oxoglutarate + Thiamin diphosphate <=> 3-Carboxy-1-hydroxypropyl-ThPP + CO2 (R00621, EC 1.2.4.2). Catalysed by 2-oxoglutarate dehydrogenase E1 component: sucA (OK023_12425). Then: 3-Carboxy-1-hydroxypropyl-ThPP + Enzyme N6-(lipoyl)lysine <=> [Dihydrolipoyllysine-residue succinyltransferase] S-succinyldihydrolipoyllysine + Thiamin diphosphate (R03316, EC 1.2.4.2). Catalysed by 2-oxoglutarate dehydrogenase E1 component: sucA. Alternatively: 2-Oxoglutarate + Enzyme N6-(lipoyl)lysine <=> [Dihydrolipoyllysine-residue succinyltransferase] S-succinyldihydrolipoyllysine + CO2 (R01700, EC 1.2.4.2). Catalysed by 2-oxoglutarate dehydrogenase E1 component: sucA.
(2) [Dihydrolipoyllysine-residue succinyltransferase] S-succinyldihydrolipoyllysine => Succinyl-CoA + Enzyme N6-(dihydrolipoyl)lysine. Succinyl-CoA + Enzyme N6-(dihydrolipoyl)lysine <=> CoA + [Dihydrolipoyllysine-residue succinyltransferase] S-succinyldihydrolipoyllysine (R02570, EC 2.3.1.61). Catalysed by 2-oxoglutarate dehydrogenase E2 component (dihydrolipoamide succinyltransferase): odhB (OK023_12420).
(3) Enzyme N6-(dihydrolipoyl)lysine <=> Enzyme N6-(lipoyl)lysine. Enzyme N6-(dihydrolipoyl)lysine + NAD+ <=> Enzyme N6-(lipoyl)lysine + NADH + H+ (R07618, EC 1.8.1.4). Catalysed by dihydrolipoyl dehydrogenase: lpdA (OK023_04100).
(4) Succinyl-CoA <=> Succinate. ATP + Succinate + CoA <=> ADP + Orthophosphate + Succinyl-CoA (R00405, EC 6.2.1.5). Catalysed by succinyl-CoA synthetase alpha subunit: sucD (OK023_12410); succinyl-CoA synthetase beta subunit: sucC (OK023_12415).
(5) Succinate <=> Fumarate. Quinone + Succinate <=> Hydroquinone + Fumarate (R02164, EC 1.3.5.1). Catalysed by succinate dehydrogenase flavoprotein subunit: sdhA (OK023_12435); succinate dehydrogenase membrane anchor subunit: sdhD (OK023_12440); succinate dehydrogenase flavoprotein subunit: frdA (OK023_00660); succinate dehydrogenase subunit C: frdC (OK023_00650); succinate dehydrogenase subunit D: frdD (OK023_00645).
(6) Fumarate <=> (S)-Malate. (S)-Malate <=> Fumarate + H2O (R01082, EC 4.2.1.2). Catalysed by fumarate hydratase, class II: fumC (OK023_08240).
(7) (S)-Malate <=> Oxaloacetate. (S)-Malate + NAD+ <=> Oxaloacetate + NADH + H+ (R00342, EC 1.1.1.37). Catalysed by malate dehydrogenase: mdh (OK023_00890).

Glyoxylate cycle (module M00012, complete in this genome):
(1) Acetyl-CoA + Oxaloacetate <=> Citrate. Reaction R00351.
(2) Citrate <=> cis-Aconitate. Reaction R01325 (acnB), as in step 2 of module M00010.
(3) cis-Aconitate <=> Isocitrate. Reaction R01900 (acnB), as in step 2 of module M00010.
(4) Isocitrate <=> Glyoxylate. Isocitrate <=> Succinate + Glyoxylate (R00479, EC 4.1.3.1). Catalysed by isocitrate/methylisocitrate lyase: aceA (OK023_15820).
(5) Acetyl-CoA + Glyoxylate <=> (S)-Malate. (S)-Malate + CoA <=> Acetyl-CoA + H2O + Glyoxylate (R00472, EC 2.3.3.9). Catalysed by malate synthase: aceB (OK023_15825).
(6) (S)-Malate <=> Oxaloacetate. Reaction R00342 (mdh), as in step 7 of module M00011.

Pentose phosphate pathway, oxidative phase, glucose-6P => ribulose-5P (module M00006, complete in this genome):
(1) beta-D-Glucose 6-phosphate <=> D-Glucono-1,5-lactone 6-phosphate. beta-D-Glucose 6-phosphate + NADP+ <=> D-Glucono-1,5-lactone 6-phosphate + NADPH + H+ (R02736, EC 1.1.1.363, 1.1.1.49). Catalysed by glucose-6-phosphate 1-dehydrogenase: zwf (OK023_06935). Alternatively: beta-D-Glucose 6-phosphate + NAD+ <=> D-Glucono-1,5-lactone 6-phosphate + NADH + H+ (R10907, EC 1.1.1.363). Catalysed by glucose-6-phosphate 1-dehydrogenase: zwf.
(2) D-Glucono-1,5-lactone 6-phosphate <=> 6-Phospho-D-gluconate. D-Glucono-1,5-lactone 6-phosphate + H2O <=> 6-Phospho-D-gluconate (R02035, EC 3.1.1.31). Catalysed by 6-phosphogluconolactonase: pgl (OK023_12245).
(3) 6-Phospho-D-gluconate <=> D-Ribulose 5-phosphate. 6-Phospho-D-gluconate + NADP+ <=> D-Ribulose 5-phosphate + CO2 + NADPH + H+ (R01528, EC 1.1.1.44). Catalysed by 6-phosphogluconate dehydrogenase: gndA (OK023_05540). Alternatively: 6-Phospho-D-gluconate + NAD+ <=> D-Ribulose 5-phosphate + CO2 + NADH + H+ (R10221, EC 1.1.1.343). Catalysed by 6-phosphogluconate dehydrogenase: gndA.

Biotin biosynthesis, pimeloyl-ACP/CoA => biotin (module M00123, complete in this genome):
(1) Pimeloyl-[acyl-carrier protein] <=> 8-Amino-7-oxononanoate. Pimeloyl-[acyl-carrier protein] + L-Alanine <=> 8-Amino-7-oxononanoate + Acyl-carrier protein + CO2 (R10124, EC 2.3.1.47). Catalysed by 8-amino-7-oxononanoate synthase: bioF (OK023_04795).
(2) New starting compound: Pimeloyl-CoA <=> 8-Amino-7-oxononanoate. Pimeloyl-CoA + L-Alanine <=> 8-Amino-7-oxononanoate + CoA + CO2 (R03210, EC 2.3.1.47). Catalysed by 8-amino-7-oxononanoate synthase: bioF.
(3) 8-Amino-7-oxononanoate <=> 7,8-Diaminononanoate. S-Adenosyl-L-methionine + 8-Amino-7-oxononanoate <=> S-Adenosyl-4-methylthio-2-oxobutanoate + 7,8-Diaminononanoate (R03231, EC 2.6.1.62). Catalysed by adenosylmethionine---8-amino-7-oxononanoate aminotransferase: bioA (OK023_04785).
(4) 7,8-Diaminononanoate <=> Dethiobiotin. ATP + 7,8-Diaminononanoate + CO2 <=> ADP + Orthophosphate + Dethiobiotin (R03182, EC 6.3.3.3). Catalysed by dethiobiotin synthetase: bioD (OK023_08260).
(5) Dethiobiotin <=> Biotin. Dethiobiotin + Sulfur donor + 2 S-Adenosyl-L-methionine + 2 e- + 2 H+ <=> Biotin + 2 L-Methionine + 2 5'-Deoxyadenosine (R01078, EC 2.8.1.6). Catalysed by biotin synthase: bioB (OK023_04790).

Pyridoxal phosphate biosynthesis, erythrose-4P => pyridoxal-P (module M00124, complete in this genome):
(1) D-Erythrose 4-phosphate <=> 4-Phospho-D-erythronate. D-Erythrose 4-phosphate + NAD+ + H2O <=> 4-Phospho-D-erythronate + NADH + H+ (R01825, EC 1.2.1.72). Catalysed by D-erythrose 4-phosphate dehydrogenase: epd (OK023_04385).
(2) 4-Phospho-D-erythronate <=> 2-Oxo-3-hydroxy-4-phosphobutanoate. Reaction R04210.
(3) 2-Oxo-3-hydroxy-4-phosphobutanoate <=> O-Phospho-4-hydroxy-L-threonine. O-Phospho-4-hydroxy-L-threonine + 2-Oxoglutarate <=> 2-Oxo-3-hydroxy-4-phosphobutanoate + L-Glutamate (R05085, EC 2.6.1.52). Catalysed by phosphoserine aminotransferase: serC (OK023_05895).
(4) O-Phospho-4-hydroxy-L-threonine <=> 2-Amino-3-oxo-4-phosphonooxybutyrate. O-Phospho-4-hydroxy-L-threonine + NAD+ <=> 2-Amino-3-oxo-4-phosphonooxybutyrate + NADH + H+ (R05681, EC 1.1.1.262). Catalysed by 4-hydroxythreonine-4-phosphate dehydrogenase: pdxA (OK023_02765).
(5) 2-Amino-3-oxo-4-phosphonooxybutyrate <=> 3-Amino-2-oxopropyl phosphate. 2-Amino-3-oxo-4-phosphonooxybutyrate <=> 3-Amino-2-oxopropyl phosphate + CO2 (R07406, EC 1.1.1.262). Catalysed by 4-hydroxythreonine-4-phosphate dehydrogenase: pdxA.
(6) 3-Amino-2-oxopropyl phosphate <=> Pyridoxine phosphate. Reaction R05838.
(7) Pyridoxine phosphate <=> Pyridoxal phosphate. Pyridoxine phosphate + Oxygen <=> Hydrogen peroxide + Pyridoxal phosphate (R00278, EC 1.4.3.5). Catalysed by pyridoxamine 5'-phosphate oxidase: pdxH (OK023_08975).

Pyrimidine deoxyribonucleotide biosynthesis, UDP => dTTP (module M00938, complete in this genome):
(1) UDP <=> dUDP. dUDP + Thioredoxin disulfide + H2O <=> Thioredoxin + UDP (R02018, EC 1.17.4.1). Catalysed by ribonucleoside-diphosphate reductase alpha chain: nrdA (OK023_10010).
(2) dUDP <=> dUTP. ATP + dUDP <=> ADP + dUTP (R02331, EC 2.7.4.6). Catalysed by nucleoside-diphosphate kinase: ndk.
(3) dUTP <=> dUMP. dUTP + H2O <=> dUMP + Diphosphate (R02100, EC 3.6.1.23). Catalysed by dUTP diphosphatase: dut (OK023_18115).
(4) dUMP <=> dTMP. Reaction R02101 or R06613.
(5) dTMP <=> dTDP. ATP + dTMP <=> ADP + dTDP (R02094, EC 2.7.4.9). Catalysed by dTMP kinase: tmk (OK023_06820).
(6) dTDP <=> dTTP. ATP + dTDP <=> ADP + dTTP (R02093, EC 2.7.4.6). Catalysed by nucleoside-diphosphate kinase: ndk.

Pentose phosphate pathway, non-oxidative phase, fructose-6P => ribose-5P (module M00007, complete in this genome):
(1) D-Fructose 6-phosphate + D-Glyceraldehyde 3-phosphate <=> D-Erythrose 4-phosphate + D-Xylulose 5-phosphate (R01067, EC 2.2.1.1). Catalysed by transketolase: tkt (OK023_04375).
(2) D-Erythrose 4-phosphate + D-Fructose 6-phosphate <=> Sedoheptulose 7-phosphate + D-Glyceraldehyde 3-phosphate. Sedoheptulose 7-phosphate + D-Glyceraldehyde 3-phosphate <=> D-Erythrose 4-phosphate + D-Fructose 6-phosphate (R08575, EC 2.2.1.2). Catalysed by transaldolase: tal (OK023_02630), tal (OK023_10865).
(3) Sedoheptulose 7-phosphate + D-Glyceraldehyde 3-phosphate <=> D-Ribose 5-phosphate + D-Xylulose 5-phosphate (R01641, EC 2.2.1.1). Catalysed by transketolase: tkt.
(4) D-Xylulose 5-phosphate <=> D-Ribulose 5-phosphate. Reaction R01529.
(5) D-Ribulose 5-phosphate <=> D-Ribose 5-phosphate. D-Ribose 5-phosphate <=> D-Ribulose 5-phosphate (R01056, EC 5.3.1.6). Catalysed by ribose 5-phosphate isomerase A: rpiA (OK023_04425).

Leucine biosynthesis, 2-oxoisovalerate => 2-oxoisocaproate (module M00432, complete in this genome):
(1) 3-Methyl-2-oxobutanoic acid + Acetyl-CoA <=> alpha-Isopropylmalate. alpha-Isopropylmalate + CoA <=> Acetyl-CoA + 3-Methyl-2-oxobutanoic acid + H2O (R01213, EC 2.3.3.13). Catalysed by 2-isopropylmalate synthase: leuA (OK023_02925).
(2) alpha-Isopropylmalate => (2R,3S)-3-Isopropylmalate. alpha-Isopropylmalate <=> 2-Isopropylmaleate + H2O (R03968, EC 4.2.1.33). Catalysed by 3-isopropylmalate/(R)-2-methylmalate dehydratase small subunit: leuD (OK023_02910). Then: (2R,3S)-3-Isopropylmalate <=> 2-Isopropylmaleate + H2O (R04001, EC 4.2.1.33). Catalysed by 3-isopropylmalate/(R)-2-methylmalate dehydratase small subunit: leuD.
(3) (2R,3S)-3-Isopropylmalate <=> 4-Methyl-2-oxopentanoate. (2R,3S)-3-Isopropylmalate + NAD+ <=> (2S)-2-Isopropyl-3-oxosuccinate + NADH + H+ (R04426, EC 1.1.1.85). Catalysed by 3-isopropylmalate dehydrogenase: leuB (OK023_02920). Then: 4-Methyl-2-oxopentanoate + CO2 <=> (2S)-2-Isopropyl-3-oxosuccinate (R01652). Non-enzymatic.

Pyruvate oxidation, pyruvate => acetyl-CoA (module M00307, complete in this genome):
(1) Pyruvate + Thiamin diphosphate => 2-(alpha-Hydroxyethyl)thiamine diphosphate. Pyruvate + Thiamin diphosphate <=> 2-(alpha-Hydroxyethyl)thiamine diphosphate + CO2 (R00014, EC 1.2.4.1, 2.2.1.6). Catalysed by pyruvate dehydrogenase E1 component: aceE (OK023_04090); acetolactate synthase I/III small subunit: ilvN (OK023_02860), ilvN (OK023_02945); acetolactate synthase II small subunit: ilvM (OK023_16805).
(2) 2-(alpha-Hydroxyethyl)thiamine diphosphate + Enzyme N6-(lipoyl)lysine <=> [Dihydrolipoyllysine-residue acetyltransferase] S-acetyldihydrolipoyllysine + Thiamin diphosphate (R03270, EC 1.2.4.1). Catalysed by pyruvate dehydrogenase E1 component: aceE.
(3) [Dihydrolipoyllysine-residue acetyltransferase] S-acetyldihydrolipoyllysine => Acetyl-CoA + Enzyme N6-(dihydrolipoyl)lysine. Acetyl-CoA + Enzyme N6-(dihydrolipoyl)lysine <=> CoA + [Dihydrolipoyllysine-residue acetyltransferase] S-acetyldihydrolipoyllysine (R02569, EC 2.3.1.12). Catalysed by pyruvate dehydrogenase E2 component (dihydrolipoyllysine-residue acetyltransferase): aceF (OK023_04095).
* Alternative to steps 1-3: Pyruvate <=> Acetyl-CoA. Pyruvate + CoA + NAD+ <=> Acetyl-CoA + CO2 + NADH + H+ (R00209, EC 1.2.1.104). Catalysed by pyruvate dehydrogenase E1 component: aceE; dihydrolipoyl dehydrogenase: lpdA; pyruvate dehydrogenase E2 component (dihydrolipoyllysine-residue acetyltransferase): aceF. Alternatively: 2 Reduced ferredoxin + Acetyl-CoA + CO2 + 2 H+ <=> 2 Oxidized ferredoxin + Pyruvate + CoA (R01196, EC 1.2.7.1). Catalysed by pyruvate-ferredoxin/flavodoxin oxidoreductase: nifJ (OK023_08595). Alternatively: Pyruvate + CoA + Oxidized flavodoxin <=> Acetyl-CoA + CO2 + Reduced flavodoxin (R10866, EC 1.2.8.1). Catalysed by pyruvate-ferredoxin/flavodoxin oxidoreductase: nifJ.
(4) Enzyme N6-(dihydrolipoyl)lysine <=> Enzyme N6-(lipoyl)lysine. Reaction R07618 (lpdA), as in step 3 of module M00011.

UDP-MurNAc biosynthesis, Fru-6P => UDP-MurNAc (module M00995, complete in this genome):
(1) D-Fructose 6-phosphate <=> D-Glucosamine 6-phosphate. L-Glutamine + D-Fructose 6-phosphate <=> L-Glutamate + D-Glucosamine 6-phosphate (R00768, EC 2.6.1.16). Catalysed by glutamine---fructose-6-phosphate transaminase (isomerizing): glmS (OK023_17390).
(2) D-Glucosamine 6-phosphate <=> alpha-D-Glucosamine 1-phosphate. Reaction R02060.
(3) alpha-D-Glucosamine 1-phosphate <=> N-Acetyl-alpha-D-glucosamine 1-phosphate. Acetyl-CoA + alpha-D-Glucosamine 1-phosphate <=> CoA + N-Acetyl-alpha-D-glucosamine 1-phosphate (R05332, EC 2.3.1.157). Catalysed by bifunctional UDP-N-acetylglucosamine pyrophosphorylase / glucosamine-1-phosphate N-acetyltransferase: glmU (OK023_17380).
(4) N-Acetyl-alpha-D-glucosamine 1-phosphate <=> UDP-N-acetyl-alpha-D-glucosamine. UTP + N-Acetyl-alpha-D-glucosamine 1-phosphate <=> Diphosphate + UDP-N-acetyl-alpha-D-glucosamine (R00416, EC 2.7.7.23). Catalysed by bifunctional UDP-N-acetylglucosamine pyrophosphorylase / glucosamine-1-phosphate N-acetyltransferase: glmU.
(5) UDP-N-acetyl-alpha-D-glucosamine <=> UDP-N-acetyl-3-(1-carboxyvinyl)-D-glucosamine. Phosphoenolpyruvate + UDP-N-acetyl-alpha-D-glucosamine <=> UDP-N-acetyl-3-(1-carboxyvinyl)-D-glucosamine + Orthophosphate (R00660, EC 2.5.1.7). Catalysed by UDP-N-acetylglucosamine 1-carboxyvinyltransferase: murA (OK023_15240).
(6) UDP-N-acetyl-3-(1-carboxyvinyl)-D-glucosamine <=> UDP-N-acetylmuramate. Reaction R03191 or R03192.
